One subsystem of Generated by homology with MetaCyc database (JunGeng/Microbiota-D3), a genome-scale metabolic model of Enterococcus faecalis V583: 4 reactions and 5 genes.

- alpha-D-glucopyranose 1-phosphate + H+ + UTP ⇌ UDP-alpha-D-glucose + diphosphate in the system. UTP-glucose-1-phosphate uridylyltransferase;UTP--glucose-1-phosphate uridylyltransferase;UDP-glucose pyrophosphorylase;UTPmdashglucose-1-phosphate uridylyltransferase;UTP:glucose-1-phosphate uridylyltransferase;UDP-galactose/glucose pyrophosphorylase;UDP-D-glucose pyrophosphorylase (EC 2.7.7.64, 2.7.7.9), encoded by NP_815449.1. PMID 16829585.
- ATP + beta-D-fructofuranose → ADP + beta-D-fructofuranose 6-phosphate + H+ in the system. fructokinase;ATP:D-fructose 6-phosphotransferase;manno(fructo)kinase (EC 2.7.1.4), encoded by NP_814908.1.
- D-glucose-6-phosphate ⇌ beta-D-fructofuranose 6-phosphate in the system. phosphohexose isomerase;phosphoglucose isomerase;glucose-6-phosphate isomerase;Glucose-6-phosphate isomerase;glucose 6-phosphate isomerase (EC 5.3.1.9), encoded by NP_815137.1.
- alpha-D-glucopyranose 1-phosphate ⇌ D-glucose-6-phosphate in the system. phosphoglucomutase;alpha-phosphoglucomutase (EC 5.4.2.2), encoded by NP_814428.1 or NP_816073.1.

Subsystem: sucrose degradation II (sucrose synthase)